Exchange/demand reaction in Bifidobacterium longum subsp. infantis
Subsystem of Bifidobacterium longum infantis ATCC 15697 (SysBioengLab/iLR578), a genome-scale metabolic model of Bifidobacterium longum subsp. infantis. It holds 143 reactions and 110 genes.

1. Demand for ATP, Cytosolic (DM_atp_c_)
   ATP + Water -> ADP + proton + hydrogenphosphate  (cytosol)

2. Ethanol exchange (EX_etoh(e))
   ethanol -> 100 Ratio_EX_ac(e)_EX_etoh(e)  (extracellular space)

3. Acetate exchange (EX_ac(e))
   acetate + 2 Ratio_EX_ac(e)_EX_lac_L(e) + Ratio_EX_ac(e)_EX_etoh(e) + Ratio_EX_ac(e)_EX_for(e) ->  (extracellular space)

4. Formate exchange (EX_for(e))
   Formate -> 100 Ratio_EX_ac(e)_EX_for(e)  (extracellular space)

5. L-Lactate exchange (EX_lac_L(e))
   (S)-lactate -> 3.5 Ratio_EX_ac(e)_EX_lac_L(e)  (extracellular space)

6. DNA replication (dreplication)
   -> DNA replication  (cytosol)
   Genes: (Blon_0001 and Blon_1015 and Blon_0160 and Blon_1616 and Blon_0173 and Blon_0175 and Blon_1995 and Blon_2131 and Blon_0006 and Blon_0007 and Blon_0730 and Blon_0891 and Blon_0907 and Blon_0908 and Blon_0961 and Blon_0966 and Blon_1249 and Blon_1791 and Blon_0003 and Blon_0235 and Blon_0590 and Blon_0808 and Blon_0817) or (Blon_0001 and Blon_1015 and Blon_0160 and Blon_1616 and Blon_0173 and Blon_0175 and Blon_1995 and Blon_2131 and Blon_0006 and Blon_0007 and Blon_0730 and Blon_0891 and Blon_0907 and Blon_0908 and Blon_0961 and Blon_0966 and Blon_1249 and Blon_0590 and Blon_0817) or (Blon_0001 and Blon_1015 and Blon_0160 and Blon_1616 and Blon_0173 and Blon_0175 and Blon_1995 and Blon_2131 and Blon_0006 and Blon_0007 and Blon_0730 and Blon_0891 and Blon_0907 and Blon_0908 and Blon_0961 and Blon_0966 and Blon_1791 and Blon_0003 and Blon_0808) or (Blon_0001 and Blon_1015 and Blon_0160 and Blon_1616 and Blon_0173 and Blon_0175 and Blon_1995 and Blon_2131 and Blon_0006 and Blon_0007 and Blon_0730 and Blon_0891 and Blon_0907 and Blon_0908 and Blon_0961 and Blon_0966 and Blon_1791 and Blon_0003 and Blon_0817) or (Blon_0001 and Blon_1015 and Blon_0160 and Blon_1616 and Blon_0173 and Blon_0175 and Blon_1995 and Blon_2131 and Blon_0006 and Blon_0007 and Blon_0730 and Blon_0891 and Blon_0907 and Blon_0908 and Blon_0961 and Blon_0966 and Blon_0003 and Blon_0235 and Blon_0808) or (Blon_0001 and Blon_1015 and Blon_0160 and Blon_1616 and Blon_0173 and Blon_0175 and Blon_1995 and Blon_2131 and Blon_0006 and Blon_0007 and Blon_0730 and Blon_0891 and Blon_0907 and Blon_0908 and Blon_0961 and Blon_0966 and Blon_0003 and Blon_0590 and Blon_0808)

7. Protein biosynthesis (pbiosynthesis)
   -> Protein biosynthesis  (cytosol)
   Genes: Blon_1012 or Blon_1056 or Blon_1153 or Blon_1487 or Blon_1602 or Blon_1612 or Blon_1867 or (Blon_1883 and Blon_1884) or Blon_0191 or (Blon_1924 and Blon_1925) or (Blon_1965 and Blon_1966 and Blon_1967 and Blon_1968 and Blon_1969) or Blon_2133 or Blon_2161 or Blon_2178 or (Blon_2210 and Blon_2212 and Blon_2214 and Blon_2218 and Blon_2220 Blon_2222 and Blon_2223 and Blon_2224 and Blon_2225 and Blon_2226 and Blon_2227 and Blon_2228 and Blon_2229 and Blon_2230 and Blon_2231 and Blon_2232 and Blon_2233 and Blon_2234 and Blon_2235 and Blon_2236 and Blon_2237 and Blon_2238) or (Blon_2213 and Blon_2219 and Blon_2221) or (Blon_2244 and Blon_2245) or Blon_2255 or (Blon_2266 and Blon_2267) or Blon_2271 or Blon_2293 or (Blon_2300 and Blon_2301) or Blon_2318 or (Blon_0234 and Blon_0236 and Blon_0237) or Blon_2426 or (Blon_0258 and Blon_0259 and Blon_0260) or Blon_0275 or Blon_0338 or Blon_0383 Blon_0393 or Blon_0401 or Blon_0420 or Blon_0547 or Blon_0574 or Blon_0589 or Blon_0064 or Blon_0653 or (Blon_0705 and Blon_0706) or (Blon_0903 and Blon_0904)

8. RNA transcription (rtranscription)
   -> RNA transcription  (cytosol)
   Genes: Blon_2048 and Blon_2049 and Blon_2052 and Blon_2199 and Blon_2211 and Blon_2487 and Blon_2498 and Blon_0350 and Blon_0400 and Blon_0960

Boundary reactions, cytosol, leaves the system: 4-Hydroxy-benzyl alcohol; glycolaldehyde.

Boundary reactions, cytosol, both ways: 4,5-dihydroxy-2,3-pentanedione; Produced biomass.

Boundary reactions, extracellular space, leaves the system: (S)-propane-1,2-diol; chenodeoxycholate; Tn antigen; acetaldehyde; N-acetyl-D-glucosamine; N-acetylneuraminate; Arbutin; Cholate; N,N-diacetylchitobiose; Dextrin; glycochenodeoxycholate; disialyl-T antigen; D-Fructose; L-fucose; D-Galactose; glycolaldehyde; glycocholate; D-glucose; D-glucuronate; Glycerol; Glycerol 3-phosphate; Hypoxanthine; Chicory inulin, 30 monosaccharide units (29 fru, 1 glc) on average; Kestose (2 fru, 1 glc inulin-type fructo-oligosaccharide); Kestopentaose (4 fru, 1 glc inulin-type fructo-oligosaccharide); Kestotetraose (3 fru, 1 glc inulin-type fructo-oligosaccharide); Lactose; Maltose; Maltohexaose; maltotriose; Melibiose; O2; oxalate(2-); Raffinose; D-ribose; Salicin; Stachyose; Succinate; Sucrose; Taurine; taurocholate; taurochenodeoxycholate; Trehalose; Xanthine; Methylglyoxal; (R)-S-Lactoyglutathione; Glutathione.

Boundary reactions, extracellular space, both ways: 4-Aminobenzoate; 5-Methyltetrahydrofolate; protein-linked serine or threonine residue (O-glycosylation site); Adenine; L-alanyl-L-aspartate; L-alanyl-L-glutamine; L-alanyl-L-glutamate; L-alanylglycine; L-alanyl-L-histidine; L-alanyl-L-leucine; L-alanyl-L-threonine; L-argininium(1+); L-asparagine; L-aspartate(1-); Biotin; calcium(2+); Cadmium; L-cysteinylglycine; Chloride; carbon dioxide; Co2+; Cu2+; Fe2+; Fe3+; Folate; Glycyl-L-asparagine; Glycyl-L-aspartate; Gly-Cys; Glycyl-L-glutamine; Glycyl-L-glutamate; Glycylleucine; Glycyl-L-methionine; Glycylphenylalanine; Glycylproline; Glycyl-L-tyrosine; proton; Water; Hg2+; potassium; L-lysinium(1+); D-Methionine; L-methionine; L-methionyl-L-alanine; L-methionine-R-sulfoxide; L-Methionine Sulfoxide; magnesium; Mn2+; Sodium; Nicotinate; Ammonium; nickel; Lead; hydrogenphosphate; (R)-Pantothenate; Diphosphate; Riboflavin; L-serine; sulfate; 5,6,7,8-Tetrahydrofolate; Thiamin; L-tryptophan; L-tyrosine; uracil; Urea; Zinc.

Boundary reactions, extracellular space, enters the system: L-alanine; L-cysteine; L-glutamine; L-glutamate(1-); Glycine; L-histidine; L-isoleucine; L-leucine; L-phenylalanine; L-proline; L-threonine; L-valine; Lacto-N-Biose; Galacto-N-Biose; 6-sialyllactose.

Boundary reactions, extracellular space, closed by default: Lacto-N-tetraose; Lacto-N-neotetraose; 2-fucosyllactose; 3-fucosyllactose.

Genes: Blon_0001, Blon_1015, Blon_0160, Blon_1616, Blon_0173, Blon_0175, Blon_1995, Blon_2131, Blon_0006, Blon_0007, Blon_0730, Blon_0891, Blon_0907, Blon_0908, Blon_0961, Blon_0966, Blon_1249, Blon_1791, Blon_0003, Blon_0235, Blon_0590, Blon_0808, Blon_0817, Blon_1012, Blon_1056, Blon_1153, Blon_1487, Blon_1602, Blon_1612, Blon_1867, Blon_1883, Blon_1884, Blon_0191, Blon_1924, Blon_1925, Blon_1965, Blon_1966, Blon_1967, Blon_1968, Blon_1969, Blon_2133, Blon_2161, Blon_2178, Blon_2210, Blon_2212, Blon_2214, Blon_2218, Blon_2220, Blon_2222, Blon_2223, Blon_2224, Blon_2225, Blon_2226, Blon_2227, Blon_2228, Blon_2229, Blon_2230, Blon_2231, Blon_2232, Blon_2233, Blon_2234, Blon_2235, Blon_2236, Blon_2237, Blon_2238, Blon_2213, Blon_2219, Blon_2221, Blon_2244, Blon_2245, Blon_2255, Blon_2266, Blon_2267, Blon_2271, Blon_2293, Blon_2300, Blon_2301, Blon_2318, Blon_0234, Blon_0236, Blon_0237, Blon_2426, Blon_0258, Blon_0259, Blon_0260, Blon_0275, Blon_0338, Blon_0383, Blon_0393, Blon_0401, Blon_0420, Blon_0547, Blon_0574, Blon_0589, Blon_0064, Blon_0653, Blon_0705, Blon_0706, Blon_0903, Blon_0904, Blon_2048, Blon_2049, Blon_2052, Blon_2199, Blon_2211, Blon_2487, Blon_2498, Blon_0350, Blon_0400, Blon_0960